BU (cumbof/muODE): (R)- and (S)-3-hydroxybutanoate biosynthesis (engineered)
Organism: an organism or community that the file does not name
9 reactions and 1 gene.

- NADP + (R)-3-Hydroxyacyl-CoA <-> H+ + NADPH + 3-Oxoacyl-CoA in the cytosol. (3R)-3-Hydroxyacyl-CoA:NADP+ oxidoreductase (EC 1.1.1.36), no gene assigned.
- NAD + M_3_Hydroxybutyryl_CoA <-> 2 H+ + NADH + Acetoacetyl-CoA in the cytosol. 3_Hydroxybutyryl_CoA_reductase (EC 1.1.1.36), encoded by CP102263_1_3737.
- H+ + NADPH + Acetoacetyl-CoA -> NADP + (R)-3-Hydroxybutanoyl-CoA in the cytosol. (R)-3-Hydroxybutanoyl-CoA:NADP+ oxidoreductase (EC 1.1.1.36), encoded by CP102263_1_3737.
- 2 H+ + NADPH + Acetoacetyl-CoA -> NADP + 3-Hydroxybutanoyl-CoA in the cytosol. (S)-3-Hydroxybutanoyl-CoA:NADP+ oxidoreductase (EC 1.1.1.36), encoded by CP102263_1_3737.
- H+ + NADPH + 3-Oxodecanoyl-CoA <-> NADP + (R)-Hydroxydecanoyl-CoA in the cytosol. (3R)-3-Hydroxyacyl-CoA:NADP+ oxidoreductase (EC 1.1.1.36), encoded by CP102263_1_3737.
- H+ + NADPH + 3-Oxododecanoyl-CoA <-> NADP + (R)-3-Hydroxydodecanoyl-CoA in the cytosol. (R)-Hydroxyacyl-CoA:NADP oxidoreductase (EC 1.1.1.36), encoded by CP102263_1_3737.
- H+ + NADPH + 3-Oxotetradecanoyl-CoA <-> NADP + (R)-3-hydroxytetradecanoyl-coa in the cytosol. (3R)-3-Hydroxyacyl-CoA:NADP+ oxidoreductase (EC 1.1.1.36), encoded by CP102263_1_3737.
- H+ + NADPH + 3-Oxohexanoyl-CoA <-> NADP + (R)-Hydroxyhexanoyl-CoA in the cytosol. (3R)-3-Hydroxyacyl-CoA:NADP+ oxidoreductase (EC 1.1.1.36), encoded by CP102263_1_3737.
- H+ + NADPH + 3-Oxooctanoyl-CoA <-> NADP + (R)-Hydroxyoctanoyl-CoA in the cytosol. (3R)-3-Hydroxyacyl-CoA:NADP+ oxidoreductase (EC 1.1.1.36), encoded by CP102263_1_3737.